Thiamine metabolism in Pseudomonas stutzeri NF13
Subsystem of AGORA2 Pseudomonas stutzeri NF13, a genome-scale metabolic model of Pseudomonas stutzeri NF13, version 2.01. It holds 13 reactions and 14 genes.
Reactions are grouped by the subsystem they have in other AGORA2 strains.

1. 4-amino-5-hydroxymethyl-2-methylpyrimidine synthetase (AHMMPS)
   5-amino-1-(5-phospho-D-ribosyl)imidazole + H2O -> 4-Amino-5-hydroxymethyl-2-methylpyrimidine + glycolaldehyde + 0.5 O2 + phosphate  (cytoplasm)
   Genes: B381_RS13880

2. hydroxymethylpyrimidine kinase (ATP) (HMPK1), EC 2.7.1.49
   4-Amino-5-hydroxymethyl-2-methylpyrimidine + ATP -> 4-Amino-2-methyl-5-phosphomethylpyrimidine + ADP + H+  (cytoplasm)
   Genes: B381_RS14185

3. phosphomethylpyrimidine kinase (PMPK), EC 2.7.4.7
   4-Amino-2-methyl-5-phosphomethylpyrimidine + ATP -> 2-Methyl-4-amino-5-hydroxymethylpyrimidine diphosphate + ADP  (cytoplasm)
   Genes: 1212548.4.2810_18.peg

4. thiamine-phosphate diphosphorylase (TMPPP), EC 2.5.1.3
   2-Methyl-4-amino-5-hydroxymethylpyrimidine diphosphate + 4-Methyl-5-(2-phosphoethyl)-thiazole + H+ -> Diphosphate + Thiamin monophosphate  (cytoplasm)
   Genes: B381_RS14180

5. thiamine-phosphate kinase (TMPK), EC 2.7.4.16
   ATP + Thiamin monophosphate -> ADP + Thiamine diphosphate  (cytoplasm)
   Genes: B381_RS21360

6. Thiamine-phosphate diphosphorylase (TMPPP_1)
   2-Methyl-4-amino-5-hydroxymethylpyrimidine diphosphate + 4-Methyl-5-[2-(phosphonooxy)ethyl]-1,3-thiazole-2-carboxylate + 2 H+ <-> CO2 + Diphosphate + Thiamin monophosphate  (cytoplasm)
   Genes: 1212548.4.2809_5.peg

7. 4-amino-2-methyl-5-phosphomethylpyrimidine synthetase (AMPMS2)
   5-amino-1-(5-phospho-D-ribosyl)imidazole + H2O + NAD+ -> 4-Amino-2-methyl-5-phosphomethylpyrimidine + 2 Formate + 3 H+ + NADH  (cytoplasm)

8. 4-amino-2-methyl-5-phosphomethylpyrimidine synthetase (AMPMS3)
   5-amino-1-(5-phospho-D-ribosyl)imidazole + S-Adenosyl-L-methionine -> 4-Amino-2-methyl-5-phosphomethylpyrimidine + carbon monoxide + 5-Deoxyadenosine + Formate + 2 H+ + L-methionine  (cytoplasm)
   Genes: 1212548.4.2748_16.peg

9. Glycine oxidase (GLYO), EC 1.4.3.19
   Glycine + O2 -> Hydrogen peroxide + Iminoglycine  (cytoplasm)
   Genes: 1212548.4.3081.peg

10. Thiazole synthase (DXYTST)
   1-deoxy-D-xylulose 5-phosphate + Iminoglycine + Thiocarboxy-[ThiS protein] <-> 2-[(2R,5Z)-2-Carboxy-4-methylthiazol-5(2H)-ylidene]ethyl phosphate + 2 H2O + H+ + [ThiS protein]  (cytoplasm)
   Genes: 1212548.4.3712.peg

11. Glycine oxidase (GLYO1), EC 1.4.3.19, 1.4.3.3
   Glycine + H2O + O2 -> glyoxylate + Hydrogen peroxide + Ammonium  (cytoplasm)
   Genes: B381_RS15500

12. tRNA uracil 4-sulfurtransferase (THII)
   Adenylyl-[ThiS protein] + S-sulfanylcysteine-[IscS protein] + NADPH <-> AMP + HS-[IscS protein] + NADP+ + Thiocarboxy-[ThiS protein]  (cytoplasm)
   Genes: 1212548.4.3599_21.peg

13. thiazole phosphate synthesis (THZPSN)
   ATP + L-cysteine + 1-deoxy-D-xylulose 5-phosphate + L-tyrosine -> 4-Hydroxy-benzyl alcohol + 4-Methyl-5-(2-phosphoethyl)-thiazole + L-alanine + AMP + CO2 + H2O + H+ + Diphosphate  (cytoplasm)
   Genes: B381_RS18690 and unknown gene and B381_RS07090 and unknown genes and B381_RS18695